One subsystem of SRR9220028.asm1 (Gibbons-Lab/2021_microbiome_course_data), a genome-scale metabolic model of an organism or community that the file does not name: 24 reactions and 27 genes.
The model file names no subsystems; reactions are grouped by the subsystem or pathway that their identifiers have in BiGG, VMH, KEGG or MetaCyc, so a group may be only a fragment of its pathway.

1. 4-(cytidine 5'-diphospho)-2-C-methyl-D-erythritol kinase
   4-(cytidine 5'-diphospho)-2-C-methyl-D-erythritol + ATP → 2-phospho-4-(cytidine 5'-diphospho)-2-C-methyl-D-erythritol + ADP + H+  (cytosol)
   Genes: k141_21_92

2. Dephospho-CoA kinase
   ATP + Dephospho-CoA → ADP + CoA + H+  (cytosol)
   Genes: k141_11_81

3. GTP cyclohydrolase II
   GTP + 3 H2O → 2 5 Diamino 6 hydroxy 4 5 phosphoribosylamino pyrimidine + Formate + 2 H+ + Diphosphate  (cytosol)
   Genes: k141_40_121

4. ATP:GTP 3'-diphosphotransferase, EC 2.7.6.5
   ATP + GTP → AMP + Guanosine 3'-diphosphate 5'-triphosphate + H+  (cytosol)
   Genes: k141_16_44 or k141_40_10
   Rhea 22088, 22089; KEGG R00429; MetaNetX MNXR100457

5. Hydroxymethylpyrimidine kinase (ATP)
   4-Amino-5-hydroxymethyl-2-methylpyrimidine + ATP → 4-Amino-2-methyl-5-phosphomethylpyrimidine + ADP + H+  (cytosol)
   Genes: k141_24_8

6. Lipoate-ATP adenylate transferase
   ATP + H+ + Lipoate → Lipoyl-AMP + Diphosphate  (cytosol)
   Genes: k141_8_108

7. Mevalonate kinase (atp)
   ATP + R Mevalonate → R 5 Phosphomevalonate + ADP + H+  (cytosol)
   Genes: k141_43_60

8. N-(1-amino-1-carboxy-2-ethyl)-glutamic acid Synthase
   L-Glutamate + O-Phospho-L-serine → N-(1-amino-1-carboxy-2-ethyl)-glutamic acid + Phosphate + H+  (cytosol)
   Genes: k141_16_4

9. DAPAS
   H2O + N-(1-amino-1-carboxy-2-ethyl)-glutamic acid + NAD+ → 2,3-diaminopropionate + 2-Oxoglutarate + H+ + NADH  (cytosol)
   Genes: k141_3_86

10. NAD kinase
   ATP + NAD+ → ADP + NADP+ + H+  (cytosol)
   Genes: k141_16_45

11. Nicotinamide ribonucleotide phosphohydrolase
   H2O + NMN → Phosphate + N Ribosylnicotinamide  (cytosol)
   Genes: k141_40_172

12. Purine-nucleoside phosphorylase
   Phosphate + N Ribosylnicotinamide ⇌ Nicotinamide + Alpha-D-Ribose 1-phosphate + H+  (cytosol)
   Genes: k141_39_131

13. Nucleotide phosphatase
   Nicotinate D-ribonucleoside + Phosphate ⇌ Nicotinate + Alpha-D-Ribose 1-phosphate + H+  (cytosol)
   Genes: k141_39_131

14. Pyridoxal kinase
   ATP + Pyridoxal → ADP + Pyridoxal 5'-phosphate + H+  (cytosol)
   Genes: k141_24_8

15. Riboflavin kinase
   ATP + Riboflavin C17H20N4O6 → ADP + FMN C17H19N4O9P + H+  (cytosol)
   Genes: k141_44_132

16. FMN adenylyltransferase
   ATP + FMN C17H19N4O9P + H+ → FAD + Diphosphate  (cytosol)
   Genes: k141_44_132

17. Riboflavin synthase
   4-(1-D-Ribitylamino)-5-aminouracil + 3,4-dihydroxy-2-butanone 4-phosphate → 6,7-Dimethyl-8-(1-D-ribityl)lumazine + 2 H2O + Phosphate  (cytosol)
   Genes: k141_40_122

18. Staphyloferrin A Mediated Iron Acquisition
   Fe2+ + Staphyloferrin A ⇌ Iron bound extracellular staphyloferrin A  (extracellular space)
   Genes: k141_44_79 and k141_44_80 and k141_44_81

19. Staphyloferrin B Mediated Iron Acquisition
   Fe2+ + Staphyloferrin B ⇌ Iron bound extracellular staphyloferrin B  (extracellular space)
   Genes: k141_44_79 and k141_44_80 and k141_44_81

20. Superoxide dismutase
   2 Superoxide anion + 2 H+ → Hydrogen peroxide + O2  (cytosol)
   Genes: k141_8_4

21. O-succinylbenzoate-CoA ligase
   ATP + CoA + O-Succinylbenzoate → AMP + Diphosphate + O-Succinylbenzoyl-CoA  (cytosol)
   Genes: k141_26_10

22. Hydrogen peroxide reductase (thioredoxin), EC 1.11.1.15, 1.11.1.16
   Hydrogen peroxide + Reduced thioredoxin → 2 H2O + Oxidized thioredoxin  (cytosol)
   Genes: k141_16_1 or k141_3_99 or (k141_16_1 and k141_3_99) or (k141_5_3 and k141_5_4) or (k141_3_99 and k141_5_3 and k141_5_4)
   MetaNetX MNXR104815

23. Thiazole phosphate synthesis
   ATP + L-Cysteine + 1-deoxy-D-xylulose 5-phosphate + L-Tyrosine → 4-Hydroxy-benzyl alcohol + 4-Methyl-5-(2-phosphoethyl)-thiazole + L-Alanine + AMP + CO2 + H2O + Diphosphate + H+  (cytosol)
   Genes: k141_3_10 or k141_40_76

24. Thiamine diphosphokinase
   ATP + Thiamin → AMP + Thiamine diphosphate + H+  (cytosol)
   Genes: k141_21_115

Subsystem: Cofactor and Prosthetic Group Metabolism